EMBL GEMs Grimontia hollisae ATCC 33564: Cysteine Metabolism
Organism: Grimontia hollisae ATCC 33564
11 reactions and 24 genes.
The model file names no subsystems; reactions are grouped by the subsystem or pathway that their identifiers have in BiGG, VMH, KEGG or MetaCyc, so a group may be only a fragment of its pathway.

1. Alanyl aminopeptidase (cys-gly) (AMPTASECG), EC 3.4.13.18
   Cys-Gly + H2O => L-Cysteine + Glycine  (cytosol)
   Genes: AL542_RS13425 or pepB or AL542_RS13160 or pepA or pepN

2. Cysteine Desulfhydrase (CYSDS), EC 4.4.1.8
   L-Cysteine + H2O => Hydrogen sulfide + Ammonium + Pyruvate  (cytosol)
   Genes: tnaA or metC

3. Cysteine synthase (CYSS), EC 2.5.1.65
   O-Acetyl-L-serine + Hydrogen sulfide => Acetate + L-Cysteine + H+  (cytosol)
   Genes: cysK or AL542_RS13985

4. Cysteine desulfurase (CYSDSF)
   L-Cysteine => L-Alanine + Sulfur  (cytosol)
   Genes: AL542_RS13160

5. Sulfate adenyltransferase (SADT2), EC 2.7.7.4
   ATP + GTP + H2O + Sulfate => Adenosine 5'-phosphosulfate + GDP + Phosphate + Diphosphate  (cytosol)
   Genes: tuf or (cysN and cysD)

6. Adenylyl-sulfate kinase (ADSK), EC 2.7.1.25
   Adenosine 5'-phosphosulfate + ATP => ADP + H+ + 3'-Phosphoadenylyl sulfate  (cytosol)
   Genes: cysC or AL542_RS04975

7. Phosphoadenylyl-sulfate reductase (thioredoxin) (PAPSR), EC 1.8.4.8
   3'-Phosphoadenylyl sulfate + Reduced thioredoxin => 2 H+ + Adenosine 3',5'-bisphosphate + Sulfite + Oxidized thioredoxin  (cytosol)
   Genes: trxA or AL542_RS11570 or trxC or (trxA and AL542_RS11570) or (AL542_RS11570 and trxC)

8. 3',5'-bisphosphate nucleotidase (BPNT), EC 3.1.3.7
   H2O + Adenosine 3',5'-bisphosphate => AMP + Phosphate  (cytosol)
   Genes: cysQ

9. Phosphoadenylyl-sulfate reductase (glutaredoxin) (PAPSR2), EC 1.8.4.8
   Glutaredoxin (reduced) + 3'-Phosphoadenylyl sulfate => Glutaredoxin (oxidized) + 2 H+ + Adenosine 3',5'-bisphosphate + Sulfite  (cytosol)
   Genes: AL542_RS16025 or AL542_RS14440 or AL542_RS11570 or grxC or (AL542_RS16025 and AL542_RS11570) or (AL542_RS14440 and AL542_RS11570) or (AL542_RS11570 and grxC) or (AL542_RS11570 and grxB)

10. Serine O-acetyltransferase (SERAT), EC 2.3.1.30
   Acetyl-CoA + L-Serine <=> O-Acetyl-L-serine + CoA  (cytosol)
   Genes: cysE

11. O-acetyl-L-serine sulfhydrylase (SLCYSS), EC 2.5.1.47
   O-Acetyl-L-serine + Thiosulfate => Acetate + S-Sulfo-L-cysteine  (cytosol)
   Genes: fliI